One subsystem of m9-EX_glyc_e5.0-deletion_Ar2Context_Model (extrevaro/e-merlin), a genome-scale metabolic model of Escherichia coli str. K-12 substr. MG1655: 22 reactions and 20 genes.
The model file names no subsystems; reactions are grouped by the subsystem or pathway that their identifiers have in BiGG, VMH, KEGG or MetaCyc, so a group may be only a fragment of its pathway.

1. Phosphoribosylaminoimidazole carboxylase (mutase rxn), EC 5.4.99.18
   5-amino-1-(5-phospho-D-ribosyl)imidazole-4-carboxylate <=> 5-phosphoribosyl-5-carboxyaminoimidazole  (cytosol)
   Genes: purE [b0523]

2. Adenylosuccinate synthase, EC 6.3.4.4
   L-Aspartate + GTP C10H12N5O14P3 + IMP C10H11N4O8P => N6-(1,2-Dicarboxyethyl)-AMP + GDP C10H12N5O11P2 + 2 H+ + Phosphate  (cytosol)
   Genes: purA [b4177]

3. Adenylsuccinate lyase, EC 4.3.2.2
   N6-(1,2-Dicarboxyethyl)-AMP <=> AMP C10H12N5O7P + Fumarate  (cytosol)
   Genes: purB [b1131]

4. Adenylosuccinate lyase, EC 4.3.2.2
   (S)-2-[5-Amino-1-(5-phospho-D-ribosyl)imidazole-4-carboxamido]succinate <=> 5-Amino-1-(5-Phospho-D-ribosyl)imidazole-4-carboxamide + Fumarate  (cytosol)
   Genes: purB [b1131]

5. Phosphoribosylaminoimidazolecarboxamide formyltransferase, EC 2.1.2.3
   10-Formyltetrahydrofolate + 5-Amino-1-(5-Phospho-D-ribosyl)imidazole-4-carboxamide <=> 5-Formamido-1-(5-phospho-D-ribosyl)imidazole-4-carboxamide + 5,6,7,8-Tetrahydrofolate  (cytosol)
   Genes: purH [b4006]

6. IMP cyclohydrolase, EC 2.1.2.3, 3.5.4.10
   H2O + IMP C10H11N4O8P <=> 5-Formamido-1-(5-phospho-D-ribosyl)imidazole-4-carboxamide  (cytosol)
   Genes: purH [b4006]

7. Phosphoribosylglycinamide formyltransferase, EC 2.1.2.2
   10-Formyltetrahydrofolate + N1-(5-Phospho-D-ribosyl)glycinamide <=> N2-Formyl-N1-(5-phospho-D-ribosyl)glycinamide + H+ + 5,6,7,8-Tetrahydrofolate  (cytosol)
   Genes: purN [b2500]

8. Phosphoribosylformylglycinamidine synthase, EC 6.3.5.3
   ATP C10H12N5O13P3 + N2-Formyl-N1-(5-phospho-D-ribosyl)glycinamide + L-Glutamine + H2O => ADP C10H12N5O10P2 + 2-(Formamido)-N1-(5-phospho-D-ribosyl)acetamidine + L-Glutamate + H+ + Phosphate  (cytosol)
   Genes: purL [b2557]

9. Phosphoribosylaminoimidazole synthase, EC 6.3.3.1
   ATP C10H12N5O13P3 + 2-(Formamido)-N1-(5-phospho-D-ribosyl)acetamidine => ADP C10H12N5O10P2 + 5-amino-1-(5-phospho-D-ribosyl)imidazole + 2 H+ + Phosphate  (cytosol)
   Genes: purM [b2499]

10. Phosphoribosylaminoimidazole carboxylase, EC 6.3.4.18
   5-amino-1-(5-phospho-D-ribosyl)imidazole + ATP C10H12N5O13P3 + Bicarbonate => 5-phosphoribosyl-5-carboxyaminoimidazole + ADP C10H12N5O10P2 + H+ + Phosphate  (cytosol)
   Genes: purK [b0522]

11. Aspartate carbamoyltransferase, EC 2.1.3.2
   L-Aspartate + Carbamoyl phosphate => N-Carbamoyl-L-aspartate + H+ + Phosphate  (cytosol)
   Genes: pyrB [b4245] or (pyrI [b4244] and pyrB [b4245])

12. Dihydroorotase, EC 3.5.2.3
   (S)-Dihydroorotate + H2O <=> N-Carbamoyl-L-aspartate + H+  (cytosol)
   Genes: pyrC [b1062]

13. CTP synthase (glutamine), EC 6.3.4.2
   ATP C10H12N5O13P3 + L-Glutamine + H2O + UTP C9H11N2O15P3 => ADP C10H12N5O10P2 + CTP C9H12N3O14P3 + L-Glutamate + 2 H+ + Phosphate  (cytosol)
   Genes: pyrG [b2780]

14. Dihydoorotic acid dehydrogenase (quinone8)
   (S)-Dihydroorotate + Ubiquinone-8 => Orotate C5H3N2O4 + Ubiquinol-8  (cytosol)
   Genes: pyrD [b0945]

15. Orotate phosphoribosyltransferase, EC 2.4.2.10
   Orotidine 5'-phosphate + Diphosphate <=> Orotate C5H3N2O4 + 5-Phospho-alpha-D-ribose 1-diphosphate  (cytosol)
   Genes: pyrE [b3642]

16. Glutamine phosphoribosyldiphosphate amidotransferase, EC 2.4.2.14
   L-Glutamine + H2O + 5-Phospho-alpha-D-ribose 1-diphosphate => L-Glutamate + Diphosphate + 5-Phospho-beta-D-ribosylamine  (cytosol)
   Genes: purF [b2312]

17. Phosphoribosylglycinamide synthase, EC 6.3.4.13
   ATP C10H12N5O13P3 + Glycine + 5-Phospho-beta-D-ribosylamine <=> ADP C10H12N5O10P2 + N1-(5-Phospho-D-ribosyl)glycinamide + H+ + Phosphate  (cytosol)
   Genes: purD [b4005]

18. Dihydroorotic acid (menaquinone-8)
   (S)-Dihydroorotate + Menaquinone 8 => Menaquinol 8 + Orotate C5H3N2O4  (cytosol)
   Genes: pyrD [b0945]

19. IMP dehydrogenase, EC 1.1.1.205
   H2O + IMP C10H11N4O8P + NAD+ => H+ + NADH + Xanthosine 5'-phosphate  (cytosol)
   Genes: guaB [b2508]

20. GMP synthase, EC 6.3.5.2
   ATP C10H12N5O13P3 + L-Glutamine + H2O + Xanthosine 5'-phosphate => AMP C10H12N5O7P + L-Glutamate + GMP C10H12N5O8P + 2 H+ + Diphosphate  (cytosol)
   Genes: guaA [b2507]

21. Orotidine-5'-phosphate decarboxylase, EC 4.1.1.23
   H+ + Orotidine 5'-phosphate => CO2 + UMP C9H11N2O9P  (cytosol)
   Genes: pyrF [b1281]

22. Phosphoribosylaminoimidazolesuccinocarboxamide synthase, EC 6.3.2.6
   5-amino-1-(5-phospho-D-ribosyl)imidazole-4-carboxylate + L-Aspartate + ATP C10H12N5O13P3 => (S)-2-[5-Amino-1-(5-phospho-D-ribosyl)imidazole-4-carboxamido]succinate + ADP C10H12N5O10P2 + H+ + Phosphate  (cytosol)
   Genes: purC [b2476]

Subsystem: Purine and Pyrimidine Biosynthesis